# Metabolic pathways - Aliarcobacter butzleri ED-1 (part 1 of 5)
KEGG pathway abt01100
Organism: Aliarcobacter butzleri ED-1 (Prokaryotes > Bacteria > Campylobacterota > Aliarcobacter)
Projected from a reference pathway through KEGG orthologs, so not all of it need apply to this organism.
Class: Pathway map

[Fatty acid biosynthesis, elongation (module M00083, complete in this genome)]
Step 1: Acetyl-[acyl-carrier protein] + Malonyl-[acyl-carrier protein] <=> Acetoacetyl-[acp]. Acetyl-[acyl-carrier protein] + Malonyl-[acyl-carrier protein] <=> Acetoacetyl-[acp] + CO2 + Acyl-carrier protein (R04355, EC 2.3.1.179). Catalysed by 3-oxoacyl-[acyl-carrier-protein] synthase II: ABED_1863.
Step 2: Acetoacetyl-[acp] <=> (3R)-3-Hydroxybutanoyl-[acyl-carrier protein]. (3R)-3-Hydroxybutanoyl-[acyl-carrier protein] + NADP+ <=> Acetoacetyl-[acp] + NADPH + H+ (R04533, EC 1.1.1.100). Catalysed by 3-oxoacyl-[acyl-carrier protein] reductase: ABED_1865.
Step 3: (3R)-3-Hydroxybutanoyl-[acyl-carrier protein] <=> But-2-enoyl-[acyl-carrier protein]. (3R)-3-Hydroxybutanoyl-[acyl-carrier protein] <=> But-2-enoyl-[acyl-carrier protein] + H2O (R04428, EC 4.2.1.59). Catalysed by 3-hydroxyacyl-[acyl-carrier-protein] dehydratase: ABED_2026.
Step 4: But-2-enoyl-[acyl-carrier protein] <=> Butyryl-[acp]. Butyryl-[acp] + NAD+ <=> But-2-enoyl-[acyl-carrier protein] + NADH + H+ (R04429, EC 1.3.1.9). Catalysed by enoyl-[acyl-carrier protein] reductase I: ABED_1930. Alternatively: Butyryl-[acp] + NADP+ <=> But-2-enoyl-[acyl-carrier protein] + NADPH + H+ (R04430, EC 1.3.1.10). Catalysed by enoyl-[acyl-carrier protein] reductase I: ABED_1930.
Step 5: Butyryl-[acp] + Malonyl-[acyl-carrier protein] <=> 3-Oxohexanoyl-[acp]. Butyryl-[acp] + Malonyl-[acyl-carrier protein] <=> 3-Oxohexanoyl-[acp] + CO2 + Acyl-carrier protein (R04952, EC 2.3.1.179). Catalysed by 3-oxoacyl-[acyl-carrier-protein] synthase II: ABED_1863.
Step 6: 3-Oxohexanoyl-[acp] <=> (3R)-3-Hydroxyhexanoyl-[acyl-carrier protein]. (3R)-3-Hydroxyhexanoyl-[acyl-carrier protein] + NADP+ <=> 3-Oxohexanoyl-[acp] + NADPH + H+ (R04953, EC 1.1.1.100). Catalysed by 3-oxoacyl-[acyl-carrier protein] reductase: ABED_1865.
Step 7: (3R)-3-Hydroxyhexanoyl-[acyl-carrier protein] <=> trans-Hex-2-enoyl-[acp]. (3R)-3-Hydroxyhexanoyl-[acyl-carrier protein] <=> trans-Hex-2-enoyl-[acp] + H2O (R04954, EC 4.2.1.59). Catalysed by 3-hydroxyacyl-[acyl-carrier-protein] dehydratase: ABED_2026.
Step 8: trans-Hex-2-enoyl-[acp] <=> Hexanoyl-[acp]. Hexanoyl-[acp] + NAD+ <=> trans-Hex-2-enoyl-[acp] + NADH + H+ (R04955, EC 1.3.1.9). Catalysed by enoyl-[acyl-carrier protein] reductase I: ABED_1930. Alternatively: Hexanoyl-[acp] + NADP+ <=> trans-Hex-2-enoyl-[acp] + NADPH + H+ (R04956, EC 1.3.1.10). Catalysed by enoyl-[acyl-carrier protein] reductase I: ABED_1930.
Step 9: Hexanoyl-[acp] + Malonyl-[acyl-carrier protein] <=> 3-Oxooctanoyl-[acp]. Hexanoyl-[acp] + Malonyl-[acyl-carrier protein] <=> 3-Oxooctanoyl-[acp] + CO2 + Acyl-carrier protein (R04957, EC 2.3.1.179). Catalysed by 3-oxoacyl-[acyl-carrier-protein] synthase II: ABED_1863.
Step 10: 3-Oxooctanoyl-[acp] <=> (3R)-3-Hydroxyoctanoyl-[acyl-carrier protein]. (3R)-3-Hydroxyoctanoyl-[acyl-carrier protein] + NADP+ <=> 3-Oxooctanoyl-[acp] + NADPH + H+ (R04536, EC 1.1.1.100). Catalysed by 3-oxoacyl-[acyl-carrier protein] reductase: ABED_1865.
Step 11: (3R)-3-Hydroxyoctanoyl-[acyl-carrier protein] <=> trans-Oct-2-enoyl-[acp]. (3R)-3-Hydroxyoctanoyl-[acyl-carrier protein] <=> trans-Oct-2-enoyl-[acp] + H2O (R04537, EC 4.2.1.59). Catalysed by 3-hydroxyacyl-[acyl-carrier-protein] dehydratase: ABED_2026.
Step 12: trans-Oct-2-enoyl-[acp] <=> Octanoyl-[acp]. Octanoyl-[acp] + NAD+ <=> trans-Oct-2-enoyl-[acp] + NADH + H+ (R04958, EC 1.3.1.9). Catalysed by enoyl-[acyl-carrier protein] reductase I: ABED_1930. Alternatively: Octanoyl-[acp] + NADP+ <=> trans-Oct-2-enoyl-[acp] + NADPH + H+ (R04959, EC 1.3.1.10). Catalysed by enoyl-[acyl-carrier protein] reductase I: ABED_1930.
Step 13: Octanoyl-[acp] + Malonyl-[acyl-carrier protein] <=> 3-Oxodecanoyl-[acp]. Octanoyl-[acp] + Malonyl-[acyl-carrier protein] <=> 3-Oxodecanoyl-[acp] + CO2 + Acyl-carrier protein (R04960, EC 2.3.1.179). Catalysed by 3-oxoacyl-[acyl-carrier-protein] synthase II: ABED_1863.
Step 14: 3-Oxodecanoyl-[acp] <=> (3R)-3-Hydroxydecanoyl-[acyl-carrier protein]. (3R)-3-Hydroxydecanoyl-[acyl-carrier protein] + NADP+ <=> 3-Oxodecanoyl-[acp] + NADPH (R04534, EC 1.1.1.100). Catalysed by 3-oxoacyl-[acyl-carrier protein] reductase: ABED_1865.
Step 15: (3R)-3-Hydroxydecanoyl-[acyl-carrier protein] <=> trans-Dec-2-enoyl-[acp]. (3R)-3-Hydroxydecanoyl-[acyl-carrier protein] <=> trans-Dec-2-enoyl-[acp] + H2O (R04535, EC 4.2.1.59). Catalysed by 3-hydroxyacyl-[acyl-carrier-protein] dehydratase: ABED_2026.
Step 16: trans-Dec-2-enoyl-[acp] <=> Decanoyl-[acp]. Decanoyl-[acp] + NAD+ <=> trans-Dec-2-enoyl-[acp] + NADH + H+ (R04961, EC 1.3.1.9). Catalysed by enoyl-[acyl-carrier protein] reductase I: ABED_1930. Alternatively: Decanoyl-[acp] + NADP+ <=> trans-Dec-2-enoyl-[acp] + NADPH + H+ (R04962, EC 1.3.1.10). Catalysed by enoyl-[acyl-carrier protein] reductase I: ABED_1930.
Step 17: Decanoyl-[acp] + Malonyl-[acyl-carrier protein] <=> 3-Oxododecanoyl-[acp]. Decanoyl-[acp] + Malonyl-[acyl-carrier protein] <=> 3-Oxododecanoyl-[acp] + CO2 + Acyl-carrier protein (R04963, EC 2.3.1.179). Catalysed by 3-oxoacyl-[acyl-carrier-protein] synthase II: ABED_1863.
Step 18: 3-Oxododecanoyl-[acp] <=> (3R)-3-Hydroxydodecanoyl-[acyl-carrier protein]. (3R)-3-Hydroxydodecanoyl-[acyl-carrier protein] + NADP+ <=> 3-Oxododecanoyl-[acp] + NADPH + H+ (R04964, EC 1.1.1.100). Catalysed by 3-oxoacyl-[acyl-carrier protein] reductase: ABED_1865.
Step 19: (3R)-3-Hydroxydodecanoyl-[acyl-carrier protein] <=> trans-Dodec-2-enoyl-[acp]. (3R)-3-Hydroxydodecanoyl-[acyl-carrier protein] <=> trans-Dodec-2-enoyl-[acp] + H2O (R04965, EC 4.2.1.59). Catalysed by 3-hydroxyacyl-[acyl-carrier-protein] dehydratase: ABED_2026.
Step 20: trans-Dodec-2-enoyl-[acp] <=> Dodecanoyl-[acyl-carrier protein]. Dodecanoyl-[acyl-carrier protein] + NAD+ <=> trans-Dodec-2-enoyl-[acp] + NADH + H+ (R04724, EC 1.3.1.9). Catalysed by enoyl-[acyl-carrier protein] reductase I: ABED_1930. Alternatively: Dodecanoyl-[acyl-carrier protein] + NADP+ <=> trans-Dodec-2-enoyl-[acp] + NADPH + H+ (R04725, EC 1.3.1.10). Catalysed by enoyl-[acyl-carrier protein] reductase I: ABED_1930.
Step 21: Dodecanoyl-[acyl-carrier protein] + Malonyl-[acyl-carrier protein] <=> 3-Oxotetradecanoyl-[acp]. Dodecanoyl-[acyl-carrier protein] + Malonyl-[acyl-carrier protein] <=> 3-Oxotetradecanoyl-[acp] + CO2 + Acyl-carrier protein (R04726, EC 2.3.1.179). Catalysed by 3-oxoacyl-[acyl-carrier-protein] synthase II: ABED_1863.
Step 22: 3-Oxotetradecanoyl-[acp] <=> (3R)-3-Hydroxytetradecanoyl-[acyl-carrier protein]. (3R)-3-Hydroxytetradecanoyl-[acyl-carrier protein] + NADP+ <=> 3-Oxotetradecanoyl-[acp] + NADPH + H+ (R04566, EC 1.1.1.100). Catalysed by 3-oxoacyl-[acyl-carrier protein] reductase: ABED_1865.
Step 23: (3R)-3-Hydroxytetradecanoyl-[acyl-carrier protein] <=> trans-Tetradec-2-enoyl-[acp]. (3R)-3-Hydroxytetradecanoyl-[acyl-carrier protein] <=> trans-Tetradec-2-enoyl-[acp] + H2O (R04568, EC 4.2.1.59). Catalysed by 3-hydroxyacyl-[acyl-carrier-protein] dehydratase: ABED_2026.
Step 24: trans-Tetradec-2-enoyl-[acp] <=> Tetradecanoyl-[acp]. Tetradecanoyl-[acp] + NAD+ <=> trans-Tetradec-2-enoyl-[acp] + NADH + H+ (R04966, EC 1.3.1.9). Catalysed by enoyl-[acyl-carrier protein] reductase I: ABED_1930. Alternatively: Tetradecanoyl-[acp] + NADP+ <=> trans-Tetradec-2-enoyl-[acp] + NADPH + H+ (R04967, EC 1.3.1.10). Catalysed by enoyl-[acyl-carrier protein] reductase I: ABED_1930.
Step 25: Tetradecanoyl-[acp] + Malonyl-[acyl-carrier protein] <=> 3-Oxohexadecanoyl-[acp]. Tetradecanoyl-[acp] + Malonyl-[acyl-carrier protein] <=> 3-Oxohexadecanoyl-[acp] + CO2 + Acyl-carrier protein (R04968, EC 2.3.1.179). Catalysed by 3-oxoacyl-[acyl-carrier-protein] synthase II: ABED_1863.
Step 26: 3-Oxohexadecanoyl-[acp] <=> (3R)-3-Hydroxypalmitoyl-[acyl-carrier protein]. (3R)-3-Hydroxypalmitoyl-[acyl-carrier protein] + NADP+ <=> 3-Oxohexadecanoyl-[acp] + NADPH + H+ (R04543, EC 1.1.1.100). Catalysed by 3-oxoacyl-[acyl-carrier protein] reductase: ABED_1865.
Step 27: (3R)-3-Hydroxypalmitoyl-[acyl-carrier protein] <=> trans-Hexadec-2-enoyl-[acp]. (3R)-3-Hydroxypalmitoyl-[acyl-carrier protein] <=> trans-Hexadec-2-enoyl-[acp] + H2O (R04544, EC 4.2.1.59). Catalysed by 3-hydroxyacyl-[acyl-carrier-protein] dehydratase: ABED_2026.
Step 28: trans-Hexadec-2-enoyl-[acp] <=> Hexadecanoyl-[acp]. Hexadecanoyl-[acp] + NAD+ <=> trans-Hexadec-2-enoyl-[acp] + NADH + H+ (R04969, EC 1.3.1.9). Catalysed by enoyl-[acyl-carrier protein] reductase I: ABED_1930. Alternatively: Hexadecanoyl-[acp] + NADP+ <=> trans-Hexadec-2-enoyl-[acp] + NADPH + H+ (R04970, EC 1.3.1.10). Catalysed by enoyl-[acyl-carrier protein] reductase I: ABED_1930.

[Valine/isoleucine biosynthesis, pyruvate => valine / 2-oxobutanoate => isoleucine (module M00019, complete in this genome)]
Step 1: Pyruvate <=> (S)-2-Acetolactate. (S)-2-Acetolactate + CO2 <=> 2 Pyruvate (R00226, EC 2.2.1.6). Catalysed by acetolactate synthase I/II/III large subunit: ABED_1097, ABED_1944; acetolactate synthase I/III small subunit: ABED_1098.
Step 2: (S)-2-Acetolactate <=> 3-Hydroxy-3-methyl-2-oxobutanoic acid (R05071, EC 1.1.1.86). Catalysed by ketol-acid reductoisomerase: ABED_0219.
Step 3: 3-Hydroxy-3-methyl-2-oxobutanoic acid => (R)-2,3-Dihydroxy-3-methylbutanoate. (R)-2,3-Dihydroxy-3-methylbutanoate + NADP+ <=> 3-Hydroxy-3-methyl-2-oxobutanoic acid + NADPH + H+ (R04440, EC 1.1.1.86). Catalysed by ketol-acid reductoisomerase: ABED_0219.
- Alternative to steps 2-3: (S)-2-Acetolactate => (R)-2,3-Dihydroxy-3-methylbutanoate. (R)-2,3-Dihydroxy-3-methylbutanoate + NADP+ <=> (S)-2-Acetolactate + NADPH + H+ (R04439, EC 1.1.1.86). Catalysed by ketol-acid reductoisomerase: ABED_0219.
Step 4: (R)-2,3-Dihydroxy-3-methylbutanoate <=> 3-Methyl-2-oxobutanoic acid. (R)-2,3-Dihydroxy-3-methylbutanoate <=> 3-Methyl-2-oxobutanoic acid + H2O (R04441, EC 4.2.1.9). Catalysed by dihydroxy-acid dehydratase: ABED_1906.
Step 5: 3-Methyl-2-oxobutanoic acid <=> L-Valine. L-Valine + 2-Oxoglutarate <=> 3-Methyl-2-oxobutanoic acid + L-Glutamate (R01214, EC 2.6.1.42). Catalysed by branched-chain amino acid aminotransferase: ABED_0110.
Step 6: New starting compound: 2-Oxobutanoate <=> (S)-2-Aceto-2-hydroxybutanoate. Pyruvate + 2-Oxobutanoate <=> (S)-2-Aceto-2-hydroxybutanoate + CO2 (R08648, EC 2.2.1.6). Catalysed by acetolactate synthase I/II/III large subunit: ABED_1097, ABED_1944; acetolactate synthase I/III small subunit: ABED_1098.
Step 7: (S)-2-Aceto-2-hydroxybutanoate <=> (R)-3-Hydroxy-3-methyl-2-oxopentanoate (R05069, EC 1.1.1.86). Catalysed by ketol-acid reductoisomerase: ABED_0219.
Step 8: (R)-3-Hydroxy-3-methyl-2-oxopentanoate => (R)-2,3-Dihydroxy-3-methylpentanoate. (R)-2,3-Dihydroxy-3-methylpentanoate + NADP+ <=> (R)-3-Hydroxy-3-methyl-2-oxopentanoate + NADPH + H+ (R05068, EC 1.1.1.86). Catalysed by ketol-acid reductoisomerase: ABED_0219.
Step 9: (R)-2,3-Dihydroxy-3-methylpentanoate <=> (S)-3-Methyl-2-oxopentanoic acid. (R)-2,3-Dihydroxy-3-methylpentanoate <=> (S)-3-Methyl-2-oxopentanoic acid + H2O (R05070, EC 4.2.1.9). Catalysed by dihydroxy-acid dehydratase: ABED_1906.
Step 10: (S)-3-Methyl-2-oxopentanoic acid <=> L-Isoleucine. L-Isoleucine + 2-Oxoglutarate <=> (S)-3-Methyl-2-oxopentanoic acid + L-Glutamate (R02199, EC 2.6.1.42). Catalysed by branched-chain amino acid aminotransferase: ABED_0110.

[Histidine biosynthesis, PRPP => histidine (module M00026, complete in this genome)]
Step 1: 5-Phospho-alpha-D-ribose 1-diphosphate <=> 1-(5-Phospho-D-ribosyl)-ATP. 1-(5-Phospho-D-ribosyl)-ATP + Diphosphate <=> ATP + 5-Phospho-alpha-D-ribose 1-diphosphate (R01071, EC 2.4.2.17). Catalysed by ATP phosphoribosyltransferase: ABED_0305.
Step 2: 1-(5-Phospho-D-ribosyl)-ATP <=> Phosphoribosyl-AMP. 1-(5-Phospho-D-ribosyl)-ATP + H2O <=> Phosphoribosyl-AMP + Diphosphate (R04035, EC 3.6.1.31). Catalysed by phosphoribosyl-AMP cyclohydrolase / phosphoribosyl-ATP pyrophosphohydrolase: ABED_0113.
Step 3: Phosphoribosyl-AMP <=> 5-(5-Phospho-D-ribosylaminoformimino)-1-(5-phosphoribosyl)-imidazole-4-carboxamide. Phosphoribosyl-AMP + H2O <=> 5-(5-Phospho-D-ribosylaminoformimino)-1-(5-phosphoribosyl)-imidazole-4-carboxamide (R04037, EC 3.5.4.19). Catalysed by phosphoribosyl-AMP cyclohydrolase / phosphoribosyl-ATP pyrophosphohydrolase: ABED_0113.
Step 4: 5-(5-Phospho-D-ribosylaminoformimino)-1-(5-phosphoribosyl)-imidazole-4-carboxamide <=> N-(5'-Phospho-D-1'-ribulosylformimino)-5-amino-1-(5''-phospho-D-ribosyl)-4-imidazolecarboxamide (R04640, EC 5.3.1.16). Catalysed by phosphoribosylformimino-5-aminoimidazole carboxamide ribotide isomerase: ABED_0448.
Step 5: N-(5'-Phospho-D-1'-ribulosylformimino)-5-amino-1-(5''-phospho-D-ribosyl)-4-imidazolecarboxamide <=> D-erythro-1-(Imidazol-4-yl)glycerol 3-phosphate. N-(5'-Phospho-D-1'-ribulosylformimino)-5-amino-1-(5''-phospho-D-ribosyl)-4-imidazolecarboxamide + L-Glutamine <=> D-erythro-1-(Imidazol-4-yl)glycerol 3-phosphate + 1-(5'-Phosphoribosyl)-5-amino-4-imidazolecarboxamide + L-Glutamate (R04558, EC 4.3.2.10). Catalysed by imidazole glycerol-phosphate synthase subunit HisF: ABED_0054, ABED_0627; imidazole glycerol-phosphate synthase subunit HisH: ABED_0450, ABED_0626.
Step 6: D-erythro-1-(Imidazol-4-yl)glycerol 3-phosphate <=> 3-(Imidazol-4-yl)-2-oxopropyl phosphate. D-erythro-1-(Imidazol-4-yl)glycerol 3-phosphate <=> 3-(Imidazol-4-yl)-2-oxopropyl phosphate + H2O (R03457, EC 4.2.1.19). Catalysed by imidazoleglycerol-phosphate dehydratase: ABED_0923.
Step 7: 3-(Imidazol-4-yl)-2-oxopropyl phosphate <=> L-Histidinol phosphate. L-Histidinol phosphate + 2-Oxoglutarate <=> 3-(Imidazol-4-yl)-2-oxopropyl phosphate + L-Glutamate (R03243, EC 2.6.1.9). Catalysed by histidinol-phosphate aminotransferase: ABED_1933.
Step 8: L-Histidinol phosphate <=> L-Histidinol. L-Histidinol phosphate + H2O <=> L-Histidinol + Orthophosphate (R03013, EC 3.1.3.15). Catalysed by histidinol-phosphatase (PHP family): ABED_1720.
Step 9: L-Histidinol <=> L-Histidinal. L-Histidinol + NAD+ <=> L-Histidinal + NADH + H+ (R03012, EC 1.1.1.23). Catalysed by histidinol dehydrogenase: ABED_0359.
Step 10: L-Histidinal <=> L-Histidine. L-Histidinal + H2O + NAD+ <=> L-Histidine + NADH + H+ (R01163, EC 1.1.1.23). Catalysed by histidinol dehydrogenase: ABED_0359.

[Lysine biosynthesis, succinyl-DAP pathway, aspartate => lysine (module M00016, complete in this genome)]
Step 1: L-Aspartate <=> 4-Phospho-L-aspartate. ATP + L-Aspartate <=> ADP + 4-Phospho-L-aspartate (R00480, EC 2.7.2.4). Catalysed by aspartate kinase: ABED_1128.
Step 2: 4-Phospho-L-aspartate <=> L-Aspartate 4-semialdehyde. L-Aspartate 4-semialdehyde + Orthophosphate + NADP+ <=> 4-Phospho-L-aspartate + NADPH + H+ (R02291, EC 1.2.1.11). Catalysed by aspartate-semialdehyde dehydrogenase: ABED_1618.
Step 3: L-Aspartate 4-semialdehyde <=> (2S,4S)-4-Hydroxy-2,3,4,5-tetrahydrodipicolinate. L-Aspartate 4-semialdehyde + Pyruvate <=> (2S,4S)-4-Hydroxy-2,3,4,5-tetrahydrodipicolinate + H2O (R10147, EC 4.3.3.7). Catalysed by 4-hydroxy-tetrahydrodipicolinate synthase: ABED_0826.
Step 4: (2S,4S)-4-Hydroxy-2,3,4,5-tetrahydrodipicolinate <=> 2,3,4,5-Tetrahydrodipicolinate. 2,3,4,5-Tetrahydrodipicolinate + NAD+ + H2O <=> (2S,4S)-4-Hydroxy-2,3,4,5-tetrahydrodipicolinate + NADH + H+ (R04198, EC 1.17.1.8). Catalysed by 4-hydroxy-tetrahydrodipicolinate reductase: ABED_1895. Alternatively: 2,3,4,5-Tetrahydrodipicolinate + NADP+ + H2O <=> (2S,4S)-4-Hydroxy-2,3,4,5-tetrahydrodipicolinate + NADPH + H+ (R04199, EC 1.17.1.8). Catalysed by 4-hydroxy-tetrahydrodipicolinate reductase: ABED_1895.
Step 5: 2,3,4,5-Tetrahydrodipicolinate <=> N-Succinyl-2-L-amino-6-oxoheptanedioate. Succinyl-CoA + 2,3,4,5-Tetrahydrodipicolinate + H2O <=> CoA + N-Succinyl-2-L-amino-6-oxoheptanedioate (R04365, EC 2.3.1.117). Catalysed by 2,3,4,5-tetrahydropyridine-2,6-dicarboxylate N-succinyltransferase: ABED_1298.
Step 6: N-Succinyl-2-L-amino-6-oxoheptanedioate <=> N-Succinyl-LL-2,6-diaminoheptanedioate. N-Succinyl-LL-2,6-diaminoheptanedioate + 2-Oxoglutarate <=> N-Succinyl-2-L-amino-6-oxoheptanedioate + L-Glutamate (R04475, EC 2.6.1.17). Catalysed by acetylornithine/N-succinyldiaminopimelate aminotransferase: ABED_0242, ABED_1369.
Step 7: N-Succinyl-LL-2,6-diaminoheptanedioate <=> LL-2,6-Diaminoheptanedioate. N-Succinyl-LL-2,6-diaminoheptanedioate + H2O <=> Succinate + LL-2,6-Diaminoheptanedioate (R02734, EC 3.5.1.18). Catalysed by succinyl-diaminopimelate desuccinylase: ABED_1091.
Step 8: LL-2,6-Diaminoheptanedioate <=> meso-2,6-Diaminoheptanedioate (R02735, EC 5.1.1.7). Catalysed by diaminopimelate epimerase: ABED_0136.
Step 9: meso-2,6-Diaminoheptanedioate <=> L-Lysine. meso-2,6-Diaminoheptanedioate <=> L-Lysine + CO2 (R00451, EC 4.1.1.20). Catalysed by diaminopimelate decarboxylase: ABED_1931.

[Methionine biosynthesis, aspartate => homoserine => methionine (module M00017, complete in this genome)]
Step 1: L-Aspartate <=> 4-Phospho-L-aspartate. Reaction R00480 (ABED_1128), as in step 1 of module M00016.
Step 2: 4-Phospho-L-aspartate <=> L-Aspartate 4-semialdehyde. Reaction R02291 (ABED_1618), as in step 2 of module M00016.
Step 3: L-Aspartate 4-semialdehyde <=> L-Homoserine. L-Homoserine + NAD+ <=> L-Aspartate 4-semialdehyde + NADH + H+ (R01773, EC 1.1.1.3). Catalysed by homoserine dehydrogenase: ABED_0149. Alternatively: L-Homoserine + NADP+ <=> L-Aspartate 4-semialdehyde + NADPH + H+ (R01775, EC 1.1.1.3). Catalysed by homoserine dehydrogenase: ABED_0149.
Step 4: L-Homoserine <=> O-Succinyl-L-homoserine. Succinyl-CoA + L-Homoserine <=> CoA + O-Succinyl-L-homoserine (R01777, EC 2.3.1.46). Catalysed by homoserine O-acetyltransferase/O-succinyltransferase: ABED_1284.
Step 5: O-Succinyl-L-homoserine <=> L-Cystathionine. O-Succinyl-L-homoserine + L-Cysteine <=> L-Cystathionine + Succinate (R03260, EC 2.5.1.48). Catalysed by cystathionine gamma-synthase: ABED_1565.
Step 6: From the product of step 3: L-Homoserine <=> O-Phospho-L-homoserine. ATP + L-Homoserine <=> ADP + O-Phospho-L-homoserine (R01771, EC 2.7.1.39). Catalysed by homoserine kinase: ABED_1848.
Step 7: O-Phospho-L-homoserine <=> L-Cystathionine. Reaction R13363. No gene is listed for this step.
Step 8: L-Cystathionine <=> L-Homocysteine. L-Cystathionine + H2O <=> L-Homocysteine + Ammonia + Pyruvate (R01286, EC 4.4.1.13). Catalysed by cysteine-S-conjugate beta-lyase: ABED_1564; cysteine-S-conjugate beta-lyase: ABED_0299.
Step 9: L-Homocysteine <=> L-Methionine. 5-Methyltetrahydrofolate + L-Homocysteine <=> Tetrahydrofolate + L-Methionine (R00946, EC 2.1.1.13). Catalysed by 5-methyltetrahydrofolate--homocysteine methyltransferase: ABED_0109. Alternatively: 5-Methyltetrahydropteroyltri-L-glutamate + L-Homocysteine <=> Tetrahydropteroyltri-L-glutamate + L-Methionine (R04405, EC 2.1.1.14). Catalysed by 5-methyltetrahydropteroyltriglutamate--homocysteine methyltransferase: ABED_1835.

[Heme biosynthesis, plants and bacteria, glutamate => heme (module M00121, complete in this genome)]
Step 1: L-Glutamate <=> L-Glutamyl-tRNA(Glu). tRNA(Glu) + L-Glutamate + ATP <=> L-Glutamyl-tRNA(Glu) + Diphosphate + AMP (R05578, EC 6.1.1.17). Catalysed by glutamyl-tRNA synthetase: ABED_0058, ABED_1136.
Step 2: L-Glutamyl-tRNA(Glu) <=> (S)-4-Amino-5-oxopentanoate. L-Glutamyl-tRNA(Glu) + NADPH + H+ <=> (S)-4-Amino-5-oxopentanoate + tRNA(Glu) + NADP+ (R04109, EC 1.2.1.70). Catalysed by glutamyl-tRNA reductase: ABED_0362.
Step 3: (S)-4-Amino-5-oxopentanoate <=> 5-Aminolevulinate. 5-Aminolevulinate <=> (S)-4-Amino-5-oxopentanoate (R02272, EC 5.4.3.8). Catalysed by glutamate-1-semialdehyde 2,1-aminomutase: ABED_0624, ABED_0952.
Step 4: 5-Aminolevulinate <=> Porphobilinogen. 2 5-Aminolevulinate <=> Porphobilinogen + 2 H2O (R00036, EC 4.2.1.24). Catalysed by porphobilinogen synthase: ABED_1156.
Step 5: Porphobilinogen <=> Hydroxymethylbilane. 4 Porphobilinogen + H2O <=> Hydroxymethylbilane + 4 Ammonia (R00084, EC 2.5.1.61). Catalysed by hydroxymethylbilane synthase: ABED_0266.
Step 6: Hydroxymethylbilane <=> Uroporphyrinogen III. Hydroxymethylbilane <=> Uroporphyrinogen III + H2O (R03165, EC 4.2.1.75). Catalysed by uroporphyrinogen-III synthase: ABED_1107.
Step 7: Uroporphyrinogen III <=> Coproporphyrinogen III. Uroporphyrinogen III <=> Coproporphyrinogen III + 4 CO2 (R03197, EC 4.1.1.37). Catalysed by uroporphyrinogen decarboxylase: ABED_1616.
Step 8: Coproporphyrinogen III <=> Protoporphyrinogen IX. Coproporphyrinogen III + 2 S-Adenosyl-L-methionine <=> Protoporphyrinogen IX + 2 CO2 + 2 L-Methionine + 2 5'-Deoxyadenosine (R06895, EC 1.3.98.3). Catalysed by oxygen-independent coproporphyrinogen III oxidase: ABED_1163.
Step 9: Protoporphyrinogen IX <=> Protoporphyrin. Protoporphyrinogen IX + 3 Acceptor <=> Protoporphyrin + 3 Reduced acceptor (R12605, EC 1.3.99.-). Catalysed by protoporphyrinogen IX oxidase: ABED_0048.
Step 10: Protoporphyrin <=> Heme. Protoporphyrin + Fe2+ <=> Heme + 2 H+ (R00310, EC 4.98.1.1). Catalysed by protoporphyrin/coproporphyrin ferrochelatase: ABED_0524.

[Deoxyribonucleotide biosynthesis, ADP/GDP/CDP/UDP => dATP/dGTP/dCTP/dUTP (module M00053, complete in this genome)]
Step 1: ADP <=> dADP. dADP + Thioredoxin disulfide + H2O <=> Thioredoxin + ADP (R02017, EC 1.17.4.1). Catalysed by ribonucleoside-diphosphate reductase alpha chain: ABED_0020; ribonucleoside-diphosphate reductase beta chain: ABED_0021.
Step 2: dADP <=> dATP. ATP + dADP <=> ADP + dATP (R01137, EC 2.7.4.6). Catalysed by nucleoside-diphosphate kinase: ABED_0274.
Step 3: New starting compound: GDP <=> dGDP. dGDP + Thioredoxin disulfide + H2O <=> GDP + Thioredoxin (R02019, EC 1.17.4.1). Catalysed by ribonucleoside-diphosphate reductase alpha chain: ABED_0020; ribonucleoside-diphosphate reductase beta chain: ABED_0021.
Step 4: dGDP <=> dGTP. ATP + dGDP <=> ADP + dGTP (R01857, EC 2.7.4.6). Catalysed by nucleoside-diphosphate kinase: ABED_0274.
Step 5: New starting compound: CDP <=> dCDP. dCDP + Thioredoxin disulfide + H2O <=> Thioredoxin + CDP (R02024, EC 1.17.4.1). Catalysed by ribonucleoside-diphosphate reductase alpha chain: ABED_0020; ribonucleoside-diphosphate reductase beta chain: ABED_0021.
Step 6: dCDP <=> dCTP. ATP + dCDP <=> ADP + dCTP (R02326, EC 2.7.4.6). Catalysed by nucleoside-diphosphate kinase: ABED_0274.
Step 7: New starting compound: UDP <=> dUDP. dUDP + Thioredoxin disulfide + H2O <=> Thioredoxin + UDP (R02018, EC 1.17.4.1). Catalysed by ribonucleoside-diphosphate reductase alpha chain: ABED_0020; ribonucleoside-diphosphate reductase beta chain: ABED_0021.
Step 8: dUDP <=> dUTP. ATP + dUDP <=> ADP + dUTP (R02331, EC 2.7.4.6). Catalysed by nucleoside-diphosphate kinase: ABED_0274.

[Gluconeogenesis, oxaloacetate => fructose-6P (module M00003, complete in this genome)]
Step 1: Oxaloacetate <=> Phosphoenolpyruvate. ATP + Oxaloacetate <=> ADP + Phosphoenolpyruvate + CO2 (R00341, EC 4.1.1.49). Catalysed by phosphoenolpyruvate carboxykinase (ATP): ABED_1148.
Step 2: Phosphoenolpyruvate <=> 2-Phospho-D-glycerate. 2-Phospho-D-glycerate <=> Phosphoenolpyruvate + H2O (R00658, EC 4.2.1.11). Catalysed by enolase 1/2/3: ABED_2050.
Step 3: 2-Phospho-D-glycerate <=> 3-Phospho-D-glycerate (R01518, EC 5.4.2.12). Catalysed by 2,3-bisphosphoglycerate-independent phosphoglycerate mutase: ABED_1716.
Step 4: 3-Phospho-D-glycerate <=> 3-Phospho-D-glyceroyl phosphate. ATP + 3-Phospho-D-glycerate <=> ADP + 3-Phospho-D-glyceroyl phosphate (R01512, EC 2.7.2.3). Catalysed by phosphoglycerate kinase: ABED_1928.
Step 5: 3-Phospho-D-glyceroyl phosphate <=> D-Glyceraldehyde 3-phosphate. D-Glyceraldehyde 3-phosphate + Orthophosphate + NAD+ <=> 3-Phospho-D-glyceroyl phosphate + NADH + H+ (R01061, EC 1.2.1.12). Catalysed by glyceraldehyde 3-phosphate dehydrogenase (phosphorylating): ABED_0132, ABED_1927.
Step 6: D-Glyceraldehyde 3-phosphate <=> Glycerone phosphate (R01015, EC 5.3.1.1). Catalysed by triosephosphate isomerase (TIM): ABED_1929.
Step 7: Glycerone phosphate + D-Glyceraldehyde 3-phosphate <=> D-Fructose 1,6-bisphosphate. D-Fructose 1,6-bisphosphate <=> Glycerone phosphate + D-Glyceraldehyde 3-phosphate (R01068, EC 4.1.2.13). Catalysed by fructose-bisphosphate aldolase, class II: ABED_0352.
Step 8: D-Fructose 1,6-bisphosphate <=> D-Fructose 6-phosphate. D-Fructose 1,6-bisphosphate + H2O <=> D-Fructose 6-phosphate + Orthophosphate (R00762, EC 3.1.3.11). Catalysed by fructose-1,6-bisphosphatase I: ABED_1141.

[PreQ1 biosynthesis, GTP => 7-Aminomethyl-7-deazaguanine (module M00988, complete in this genome)]
Step 1: GTP <=> Formamidopyrimidine nucleoside triphosphate. GTP + H2O <=> Formamidopyrimidine nucleoside triphosphate (R00428, EC 3.5.4.16). Catalysed by GTP cyclohydrolase IA: ABED_1525; GTP cyclohydrolase I: ABED_1787.
Step 2: Formamidopyrimidine nucleoside triphosphate <=> 2,5-Diaminopyrimidine nucleoside triphosphate. Formamidopyrimidine nucleoside triphosphate + H2O <=> 2,5-Diaminopyrimidine nucleoside triphosphate + Formate (R05046, EC 3.5.4.16). Catalysed by GTP cyclohydrolase IA: ABED_1525; GTP cyclohydrolase I: ABED_1787.
Step 3: 2,5-Diaminopyrimidine nucleoside triphosphate <=> 2,5-Diamino-6-(5'-triphosphoryl-3',4'-trihydroxy-2'-oxopentyl)-amino-4-oxopyrimidine (R05048, EC 3.5.4.16). Catalysed by GTP cyclohydrolase IA: ABED_1525; GTP cyclohydrolase I: ABED_1787.
Step 4: 2,5-Diamino-6-(5'-triphosphoryl-3',4'-trihydroxy-2'-oxopentyl)-amino-4-oxopyrimidine <=> 7,8-Dihydroneopterin 3'-triphosphate. 7,8-Dihydroneopterin 3'-triphosphate + H2O <=> 2,5-Diamino-6-(5'-triphosphoryl-3',4'-trihydroxy-2'-oxopentyl)-amino-4-oxopyrimidine (R04639, EC 3.5.4.16). Catalysed by GTP cyclohydrolase IA: ABED_1525; GTP cyclohydrolase I: ABED_1787.
Step 5: 7,8-Dihydroneopterin 3'-triphosphate <=> 6-Carboxy-5,6,7,8-tetrahydropterin. 7,8-Dihydroneopterin 3'-triphosphate + H2O <=> 6-Carboxy-5,6,7,8-tetrahydropterin + Acetaldehyde + Triphosphate (R09959, EC 4.1.2.50). Catalysed by 6-pyruvoyltetrahydropterin/6-carboxytetrahydropterin synthase: ABED_1867.
Step 6: 6-Carboxy-5,6,7,8-tetrahydropterin <=> 7-Carboxy-7-carbaguanine. 6-Carboxy-5,6,7,8-tetrahydropterin <=> 7-Carboxy-7-carbaguanine + Ammonia (R10002, EC 4.3.99.3). Catalysed by 7-carboxy-7-deazaguanine synthase: ABED_1866.
Step 7: 7-Carboxy-7-carbaguanine <=> 7-Cyano-7-carbaguanine. 2 ATP + Ammonia + 7-Carboxy-7-carbaguanine <=> 2 AMP + 2 Diphosphate + 7-Cyano-7-carbaguanine (R09978, EC 6.3.4.20). Catalysed by 7-cyano-7-deazaguanine synthase: ABED_1868, ABED_2006.
Step 8: 7-Cyano-7-carbaguanine <=> 7-Aminomethyl-7-carbaguanine. 7-Aminomethyl-7-carbaguanine + 2 NADP+ <=> 7-Cyano-7-carbaguanine + 2 NADPH + 2 H+ (R07605, EC 1.7.1.13). Catalysed by 7-cyano-7-deazaguanine reductase: ABED_0005.

[Shikimate pathway, phosphoenolpyruvate + erythrose-4P => chorismate (module M00022, complete in this genome)]
Step 1: Phosphoenolpyruvate + D-Erythrose 4-phosphate <=> 2-Dehydro-3-deoxy-D-arabino-heptonate 7-phosphate. Phosphoenolpyruvate + D-Erythrose 4-phosphate + H2O <=> 2-Dehydro-3-deoxy-D-arabino-heptonate 7-phosphate + Orthophosphate (R01826, EC 2.5.1.54). Catalysed by 3-deoxy-7-phosphoheptulonate synthase: ABED_0208.
Step 2: 2-Dehydro-3-deoxy-D-arabino-heptonate 7-phosphate <=> 3-Dehydroquinate. 2-Dehydro-3-deoxy-D-arabino-heptonate 7-phosphate <=> 3-Dehydroquinate + Orthophosphate (R03083, EC 4.2.3.4). Catalysed by 3-dehydroquinate synthase: ABED_1070.
Step 3: 3-Dehydroquinate <=> 3-Dehydroshikimate. 3-Dehydroquinate <=> 3-Dehydroshikimate + H2O (R03084, EC 4.2.1.10). Catalysed by 3-dehydroquinate dehydratase II: ABED_0464.
Step 4: 3-Dehydroshikimate <=> Shikimate. Shikimate + NADP+ <=> 3-Dehydroshikimate + NADPH + H+ (R02413, EC 1.1.1.25). Catalysed by shikimate dehydrogenase: ABED_1022.
Step 5: Shikimate <=> Shikimate 3-phosphate. ATP + Shikimate <=> ADP + Shikimate 3-phosphate (R02412, EC 2.7.1.71). Catalysed by shikimate kinase: ABED_0358.
Step 6: Shikimate 3-phosphate <=> 5-O-(1-Carboxyvinyl)-3-phosphoshikimate. Phosphoenolpyruvate + Shikimate 3-phosphate <=> Orthophosphate + 5-O-(1-Carboxyvinyl)-3-phosphoshikimate (R03460, EC 2.5.1.19). Catalysed by 3-phosphoshikimate 1-carboxyvinyltransferase: ABED_1858.
Step 7: 5-O-(1-Carboxyvinyl)-3-phosphoshikimate <=> Chorismate. 5-O-(1-Carboxyvinyl)-3-phosphoshikimate <=> Chorismate + Orthophosphate (R01714, EC 4.2.3.5). Catalysed by chorismate synthase: ABED_1498.

[Citrate cycle, first carbon oxidation, oxaloacetate => 2-oxoglutarate (module M00010, complete in this genome)]
Step 1: Oxaloacetate + Acetyl-CoA <=> Citrate. Citrate + CoA <=> Acetyl-CoA + H2O + Oxaloacetate (R00351, EC 2.3.3.1, 2.3.3.5). Catalysed by citrate synthase: ABED_0293; 2-methylcitrate synthase: ABED_0260.
Step 2: Citrate <=> Isocitrate. Citrate <=> cis-Aconitate + H2O (R01325, EC 4.2.1.3). Catalysed by aconitate hydratase 2 / 2-methylisocitrate dehydratase: ABED_1343. Then: Isocitrate <=> cis-Aconitate + H2O (R01900, EC 4.2.1.3). Catalysed by aconitate hydratase 2 / 2-methylisocitrate dehydratase: ABED_1343. Alternatively: Citrate <=> Isocitrate (R01324, EC 4.2.1.3). Catalysed by aconitate hydratase 2 / 2-methylisocitrate dehydratase: ABED_1343.
Step 3: Isocitrate <=> 2-Oxoglutarate. Isocitrate + NADP+ <=> Oxalosuccinate + NADPH + H+ (R01899, EC 1.1.1.42). Catalysed by isocitrate dehydrogenase: ABED_1227. Then: Oxalosuccinate <=> 2-Oxoglutarate + CO2 (R00268, EC 1.1.1.42). Catalysed by isocitrate dehydrogenase: ABED_1227. Alternatively: Isocitrate + NADP+ <=> 2-Oxoglutarate + CO2 + NADPH + H+ (R00267, EC 1.1.1.42). Catalysed by isocitrate dehydrogenase: ABED_1227.

[UDP-MurNAc biosynthesis, Fru-6P => UDP-MurNAc (module M00995, complete in this genome)]
Step 1: D-Fructose 6-phosphate <=> D-Glucosamine 6-phosphate. L-Glutamine + D-Fructose 6-phosphate <=> L-Glutamate + D-Glucosamine 6-phosphate (R00768, EC 2.6.1.16). Catalysed by glutamine---fructose-6-phosphate transaminase (isomerizing): ABED_0419.
Step 2: D-Glucosamine 6-phosphate <=> alpha-D-Glucosamine 1-phosphate. alpha-D-Glucosamine 1-phosphate <=> D-Glucosamine 6-phosphate (R02060, EC 5.4.2.10). Catalysed by phosphoglucosamine mutase: ABED_0081.
Step 3: alpha-D-Glucosamine 1-phosphate <=> N-Acetyl-alpha-D-glucosamine 1-phosphate. Acetyl-CoA + alpha-D-Glucosamine 1-phosphate <=> CoA + N-Acetyl-alpha-D-glucosamine 1-phosphate (R05332, EC 2.3.1.157). Catalysed by bifunctional UDP-N-acetylglucosamine pyrophosphorylase / glucosamine-1-phosphate N-acetyltransferase: ABED_1999.
Step 4: N-Acetyl-alpha-D-glucosamine 1-phosphate <=> UDP-N-acetyl-alpha-D-glucosamine. UTP + N-Acetyl-alpha-D-glucosamine 1-phosphate <=> Diphosphate + UDP-N-acetyl-alpha-D-glucosamine (R00416, EC 2.7.7.23). Catalysed by bifunctional UDP-N-acetylglucosamine pyrophosphorylase / glucosamine-1-phosphate N-acetyltransferase: ABED_1999.
Step 5: UDP-N-acetyl-alpha-D-glucosamine <=> UDP-N-acetyl-3-(1-carboxyvinyl)-D-glucosamine. Phosphoenolpyruvate + UDP-N-acetyl-alpha-D-glucosamine <=> UDP-N-acetyl-3-(1-carboxyvinyl)-D-glucosamine + Orthophosphate (R00660, EC 2.5.1.7). Catalysed by UDP-N-acetylglucosamine 1-carboxyvinyltransferase: ABED_1676.
Step 6: UDP-N-acetyl-3-(1-carboxyvinyl)-D-glucosamine <=> UDP-N-acetylmuramate. UDP-N-acetylmuramate + NAD+ <=> UDP-N-acetyl-3-(1-carboxyvinyl)-D-glucosamine + NADH + H+ (R03191, EC 1.3.1.98). Catalysed by UDP-N-acetylmuramate dehydrogenase: ABED_2044. Alternatively: UDP-N-acetylmuramate + NADP+ <=> UDP-N-acetyl-3-(1-carboxyvinyl)-D-glucosamine + NADPH + H+ (R03192, EC 1.3.1.98). Catalysed by UDP-N-acetylmuramate dehydrogenase: ABED_2044.
